Steroid hormone biosynthesis in an organism or community that the file does not name
Subsystem of soybeangeorge (diCenzo-Lab/011_2023_Soybean_FBA), a genome-scale metabolic model of an organism or community that the file does not name. It holds 3 reactions and 11 genes.
The model file names no subsystems; reactions are grouped by the subsystem or pathway that their identifiers have in BiGG, VMH, KEGG or MetaCyc, so a group may be only a fragment of its pathway.

1. 17alpha,21-dihydroxy-5beta-pregnane-3,11,20-trione:NADP+ (R_CORTISONE-BETA-REDUCTASE-RXN_c)
   NADP+ + 4,5β-dihydrocortisone => H+ + NADPH + cortisone  (cytosol)
   Genes: GN7V-43686 or GN7V-62441 or GN7V-41242 or GN7V-57511 or GN7V-47608

2. Estradiol-17beta:NADP+ 17-oxidoreductase (R_RXN-12084_c)
   NADP+ + 17β-estradiol => H+ + NADPH + estrone  (cytosol)
   Genes: GN7V-54186 or GN7V-64839 or GN7V-65549 or GN7V-65595 or GN7V-66325 or GN7V-66772

3. Cortisol:NADP+ 11-oxidoreductase (R_RXN-12085_c)
   NADP+ + cortisol => H+ + NADPH + cortisone  (cytosol)
   Genes: GN7V-54186 or GN7V-64839 or GN7V-65549 or GN7V-65595 or GN7V-66325 or GN7V-66772

Genes: GN7V-43686, GN7V-62441, GN7V-41242, GN7V-57511, GN7V-47608, GN7V-54186, GN7V-64839, GN7V-65549, GN7V-65595, GN7V-66325, GN7V-66772